Serinicoccus-marinus (paromita98/RECONSTRUCTION-OF-GENOME-SCALE-METABOLIC-MODEL): 3-hydroxy-4-methyl-anthranilate biosynthesis I
Organism: Serinicoccus marinus
5 reactions and 1 gene.

1. L-tryptophan:oxygen 2,3-oxidoreductase (decyclizing) (rxn00478_c0), EC 1.13.11.11, 1.13.11.52
   O2 + L-Tryptophan → N-Formylkynurenine  (cytosol)
   Genes: NZ_CP043808_1_891468_892265

2. 5-hydroxy-L-tryptophan:oxygen 2,3-dioxygenase (indole-decyclizing) (rxn01949_c0), EC 1.13.11.11, 1.13.11.52
   O2 + 5-Hydroxy-L-tryptophan → 5-Hydroxy-N-formylkynurenine  (cytosol)
   Genes: NZ_CP043808_1_891468_892265

3. 5-hydroxytryptamine:oxygen 2,3-dioxygenase (indole-decyclizing) (rxn02082_c0), EC 1.13.11.11, 1.13.11.52
   O2 + Serotonin → Formyl-5-hydroxykynurenamine  (cytosol)
   Genes: NZ_CP043808_1_891468_892265

4. melatonin:oxygen 2,3-dioxygenase (indole-decyclizing) (rxn02592_c0), EC 1.13.11.11, 1.13.11.52
   O2 + Melatonin → Formyl-N-acetyl-5-methoxykynurenamine  (cytosol)
   Genes: NZ_CP043808_1_891468_892265

5. D-tryptophan:oxygen 2,3-oxidoreductase (decyclizing) (rxn05090_c0), EC 1.13.11.11, 1.13.11.52
   O2 + D-Tryptophan → N-Formyl-D-kynurenine  (cytosol)
   Genes: NZ_CP043808_1_891468_892265